Nucleotide metabolism - Plesiomonas shigelloides
KEGG pathway pshi01232
Organism: Plesiomonas shigelloides (Prokaryotes > Bacteria > Enterobacteria > Plesiomonas)
Projected from a reference pathway through KEGG orthologs, so not all of it need apply to this organism.
Only part of this genome's gene assignments is listed here.
Class: Pathway map

Deoxyribonucleotide biosynthesis, ADP/GDP/CDP/UDP => dATP/dGTP/dCTP/dUTP (module M00053, complete in this genome)
(1) ADP => dADP. dADP + Thioredoxin disulfide + H2O <=> Thioredoxin + ADP (R02017, EC 1.17.4.1). Catalysed by ribonucleoside-diphosphate reductase alpha chain: nrdA (SAMEA2665130_1994); ribonucleoside-diphosphate reductase beta chain: nrdB (SAMEA2665130_1995).
(2) dADP <=> dATP. ATP + dADP <=> ADP + dATP (R01137, EC 2.7.4.6). Catalysed by nucleoside-diphosphate kinase: ndk (SAMEA2665130_0573).
(3) New starting compound: GDP => dGDP. dGDP + Thioredoxin disulfide + H2O <=> GDP + Thioredoxin (R02019, EC 1.17.4.1). Catalysed by ribonucleoside-diphosphate reductase alpha chain: nrdA; ribonucleoside-diphosphate reductase beta chain: nrdB.
(4) dGDP <=> dGTP. ATP + dGDP <=> ADP + dGTP (R01857, EC 2.7.4.6). Catalysed by nucleoside-diphosphate kinase: ndk.
(5) New starting compound: CDP => dCDP. dCDP + Thioredoxin disulfide + H2O <=> Thioredoxin + CDP (R02024, EC 1.17.4.1). Catalysed by ribonucleoside-diphosphate reductase alpha chain: nrdA; ribonucleoside-diphosphate reductase beta chain: nrdB.
(6) dCDP <=> dCTP. ATP + dCDP <=> ADP + dCTP (R02326, EC 2.7.4.6). Catalysed by nucleoside-diphosphate kinase: ndk.
(7) New starting compound: UDP <=> dUDP. dUDP + Thioredoxin disulfide + H2O <=> Thioredoxin + UDP (R02018, EC 1.17.4.1). Catalysed by ribonucleoside-diphosphate reductase alpha chain: nrdA; ribonucleoside-diphosphate reductase beta chain: nrdB.
(8) dUDP <=> dUTP. ATP + dUDP <=> ADP + dUTP (R02331, EC 2.7.4.6). Catalysed by nucleoside-diphosphate kinase: ndk.

Pyrimidine deoxyribonucleotide biosynthesis, UDP => dTTP (module M00938, complete in this genome)
(1) UDP <=> dUDP. Reaction R02018 (nrdA, nrdB), as in step 7 of module M00053.
(2) dUDP <=> dUTP. Reaction R02331 (ndk), as in step 8 of module M00053.
(3) dUTP => dUMP. dUTP + H2O <=> dUMP + Diphosphate (R02100, EC 3.6.1.23). Catalysed by dUTP diphosphatase: dut (SAMEA2665130_2902).
(4) dUMP => dTMP. dUMP + 5,10-Methylenetetrahydrofolate <=> Dihydrofolate + dTMP (R02101, EC 2.1.1.45). Catalysed by thymidylate synthase: thyA (SAMEA2665130_2591).
(5) dTMP => dTDP. ATP + dTMP <=> ADP + dTDP (R02094, EC 2.7.4.9). Catalysed by dTMP kinase: tmk (SAMEA2665130_1841).
(6) dTDP <=> dTTP. ATP + dTDP <=> ADP + dTTP (R02093, EC 2.7.4.6). Catalysed by nucleoside-diphosphate kinase: ndk.

Guanine ribonucleotide biosynthesis, IMP => GDP,GTP (module M00050, complete in this genome)
(1) IMP => Xanthosine 5'-phosphate. IMP + NAD+ + H2O <=> Xanthosine 5'-phosphate + NADH + H+ (R01130, EC 1.1.1.205). Catalysed by IMP dehydrogenase: guaB_2 (SAMEA2665130_0584).
(2) Xanthosine 5'-phosphate => GMP. ATP + Xanthosine 5'-phosphate + Ammonia <=> AMP + Diphosphate + GMP (R01230, EC 6.3.5.2). Catalysed by GMP synthase (glutamine-hydrolysing): guaA (SAMEA2665130_0585). Alternatively: ATP + Xanthosine 5'-phosphate + L-Glutamine + H2O <=> AMP + Diphosphate + GMP + L-Glutamate (R01231, EC 6.3.5.2). Catalysed by GMP synthase (glutamine-hydrolysing): guaA.
(3) GMP <=> GDP. ATP + GMP <=> ADP + GDP (R00332, EC 2.7.4.8). Catalysed by guanylate kinase: gmk (SAMEA2665130_2919).
(4) GDP <=> GTP. ATP + GDP <=> ADP + GTP (R00330, EC 2.7.4.6). Catalysed by nucleoside-diphosphate kinase: ndk.

Pyrimidine ribonucleotide biosynthesis, UMP => UDP/UTP,CDP/CTP (module M00052, complete in this genome)
(1) UMP <=> UDP. ATP + UMP <=> ADP + UDP (R00158, EC 2.7.4.22). Catalysed by uridylate kinase: pyrH (SAMEA2665130_2488).
(2) UDP <=> UTP. ATP + UDP <=> ADP + UTP (R00156, EC 2.7.4.6). Catalysed by nucleoside-diphosphate kinase: ndk.
(3) UTP => CTP. ATP + UTP + Ammonia <=> ADP + Orthophosphate + CTP (R00571, EC 6.3.4.2). Catalysed by CTP synthase: pyrG (SAMEA2665130_2350). Alternatively: ATP + UTP + L-Glutamine + H2O <=> ADP + Orthophosphate + CTP + L-Glutamate (R00573, EC 6.3.4.2). Catalysed by CTP synthase: pyrG.
(4) CTP <=> CDP. ATP + CDP <=> ADP + CTP (R00570, EC 2.7.4.6). Catalysed by nucleoside-diphosphate kinase: ndk.

Adenine ribonucleotide biosynthesis, IMP => ADP,ATP (module M00049, complete in this genome)
(1) IMP => N6-(1,2-Dicarboxyethyl)-AMP. GTP + IMP + L-Aspartate <=> GDP + Orthophosphate + N6-(1,2-Dicarboxyethyl)-AMP (R01135, EC 6.3.4.4). Catalysed by adenylosuccinate synthase: purA (SAMEA2665130_2733).
(2) N6-(1,2-Dicarboxyethyl)-AMP => AMP. N6-(1,2-Dicarboxyethyl)-AMP <=> Fumarate + AMP (R01083, EC 4.3.2.2). Catalysed by adenylosuccinate lyase: purB (SAMEA2665130_1667).
(3) AMP <=> ADP. ATP + AMP <=> 2 ADP (R00127, EC 2.7.4.3). Catalysed by adenylate kinase: adk (SAMEA2665130_2043).
(4) ADP <=> ATP. ATP + NDP <=> ADP + Nucleoside triphosphate (R00331, EC 2.7.4.6). Catalysed by nucleoside-diphosphate kinase: ndk.

Adenine ribonucleotide degradation, AMP => Urate (module M00958, partly present)
(1) AMP => IMP. Reaction R00181.
(2) IMP => Inosine. IMP + H2O <=> Inosine + Orthophosphate (R01126, EC 3.1.3.5). Catalysed by 5'-nucleotidase: nagD (SAMEA2665130_2218); 5'/3'-nucleotidase: surE (SAMEA2665130_2344); 5'-nucleotidase / UDP-sugar diphosphatase: ushA (SAMEA2665130_1013).
(3) From the substrate of step 1: AMP => Adenosine. AMP + H2O <=> Adenosine + Orthophosphate (R00183, EC 3.1.3.5). Catalysed by 5'-nucleotidase: nagD; 5'/3'-nucleotidase: surE; 5'-nucleotidase / UDP-sugar diphosphatase: ushA.
(4) Adenosine => Inosine. Adenosine + H2O <=> Inosine + Ammonia (R01560, EC 3.5.4.4). Catalysed by adenosine deaminase: SAMEA2665130_2937; purine-nucleoside/S-methyl-5'-thioadenosine phosphorylase / adenosine deaminase: yfiH (SAMEA2665130_2298).
(5) Inosine <=> Hypoxanthine. Inosine + Orthophosphate <=> Hypoxanthine + alpha-D-Ribose 1-phosphate (R01863, EC 2.4.2.1). Catalysed by purine-nucleoside phosphorylase: deoD_1 (SAMEA2665130_0519), deoD_2 (SAMEA2665130_1275); purine-nucleoside/S-methyl-5'-thioadenosine phosphorylase / adenosine deaminase: yfiH; purine/pyrimidine-nucleoside phosphorylase: SAMEA2665130_2762.
(6) Hypoxanthine => Xanthine. Reaction R01768 or R01769.
(7) Xanthine => Urate. Reaction R02103 or R02107.

Guanine ribonucleotide degradation, GMP => Urate (module M00959, partly present)
(1) GMP => Guanosine. GMP + H2O <=> Guanosine + Orthophosphate (R01227, EC 3.1.3.5). Catalysed by 5'-nucleotidase: nagD; 5'/3'-nucleotidase: surE; 5'-nucleotidase / UDP-sugar diphosphatase: ushA.
(2) Guanosine <=> Guanine. Guanosine + Orthophosphate <=> Guanine + alpha-D-Ribose 1-phosphate (R02147, EC 2.4.2.1). Catalysed by purine-nucleoside phosphorylase: deoD_1, deoD_2; purine-nucleoside/S-methyl-5'-thioadenosine phosphorylase / adenosine deaminase: yfiH; purine/pyrimidine-nucleoside phosphorylase: SAMEA2665130_2762.
(3) Guanine => Xanthine. Reaction R01676.
(4) Xanthine => Urate. Reaction R02103 or R02107.

Further reactions
- AMP => Adenine. AMP + H2O <=> Adenine + D-Ribose 5-phosphate (R00182, EC 3.2.2.4). Catalysed by pyrimidine/purine-5'-nucleotide nucleosidase: ygdH (SAMEA2665130_2407).
- Adenine <=> AMP. AMP + Diphosphate <=> Adenine + 5-Phospho-alpha-D-ribose 1-diphosphate (R00190, EC 2.4.2.7). Catalysed by adenine phosphoribosyltransferase: apt (SAMEA2665130_2048).
- Hypoxanthine => IMP. IMP + Diphosphate <=> Hypoxanthine + 5-Phospho-alpha-D-ribose 1-diphosphate (R01132, EC 2.4.2.8). Catalysed by hypoxanthine phosphoribosyltransferase: hpt (SAMEA2665130_0431).
- GMP => IMP. IMP + Ammonia + NADP+ <=> GMP + NADPH + H+ (R01134, EC 1.7.1.7). Catalysed by GMP reductase: guaC (SAMEA2665130_0403).
- dGTP => Deoxyguanosine. dGTP + H2O <=> Deoxyguanosine + Triphosphate (R01856, EC 3.1.5.1). Catalysed by dGTPase: dgt (SAMEA2665130_1064).
- dGMP => Deoxyguanosine. dGMP + H2O <=> Deoxyguanosine + Orthophosphate (R01968, EC 3.1.3.5, 3.1.3.89). Catalysed by 5'-nucleotidase: nagD; 5'/3'-nucleotidase: surE; 5'-deoxynucleotidase: yfbR (SAMEA2665130_2010); 5'-nucleotidase / UDP-sugar diphosphatase: ushA.
- Deoxyguanosine <=> Guanine. Deoxyguanosine + Orthophosphate <=> Guanine + 2-Deoxy-D-ribose 1-phosphate (R01969, EC 2.4.2.1). Catalysed by purine-nucleoside phosphorylase: deoD_1, deoD_2.
- Guanine => GMP. GMP + Diphosphate <=> Guanine + 5-Phospho-alpha-D-ribose 1-diphosphate (R01229, EC 2.4.2.22, 2.4.2.8). Catalysed by hypoxanthine phosphoribosyltransferase: hpt; xanthine phosphoribosyltransferase: gpt (SAMEA2665130_2257).
- dGMP <=> dGDP. ATP + dGMP <=> ADP + dGDP (R02090, EC 2.7.4.8). Catalysed by guanylate kinase: gmk.
- CMP => Cytosine. CMP + H2O <=> Cytosine + D-Ribose 5-phosphate (R00510, EC 3.2.2.10). Catalysed by pyrimidine/purine-5'-nucleotide nucleosidase: ygdH.
- Uracil => UMP. UMP + Diphosphate <=> Uracil + 5-Phospho-alpha-D-ribose 1-diphosphate (R00966, EC 2.4.2.9). Catalysed by uracil phosphoribosyltransferase: upp (SAMEA2665130_0680).
- UMP => Uridine. UMP + H2O <=> Uridine + Orthophosphate (R00963, EC 3.1.3.5). Catalysed by 5'-nucleotidase: nagD; 5'/3'-nucleotidase: surE; 5'-nucleotidase / UDP-sugar diphosphatase: ushA.
- Uridine => UMP. ATP + Uridine <=> ADP + UMP (R00964, EC 2.7.1.48). Catalysed by uridine kinase: udk (SAMEA2665130_1860).
- UMP => Uracil. UMP + H2O <=> Uracil + D-Ribose 5-phosphate (R12955, EC 3.2.2.10). Catalysed by pyrimidine/purine-5'-nucleotide nucleosidase: ygdH.
- Uridine => UMP. GTP + Uridine <=> GDP + UMP (R00968, EC 2.7.1.48). Catalysed by uridine kinase: udk.
- Uridine => Uracil. Uridine + H2O <=> Uracil + D-Ribose (R01080, EC 3.2.2.3, 3.2.2.8). Catalysed by pyrimidine-specific ribonucleoside hydrolase: rihA (SAMEA2665130_0992).
- Uridine <=> Uracil. Uridine + Orthophosphate <=> Uracil + alpha-D-Ribose 1-phosphate (R01876, EC 2.4.2.2, 2.4.2.3). Catalysed by uridine phosphorylase: udp_1 (SAMEA2665130_1731), udp_2 (SAMEA2665130_2978); purine/pyrimidine-nucleoside phosphorylase: SAMEA2665130_2762.
- CMP => Cytidine. CMP + H2O <=> Cytidine + Orthophosphate (R00511, EC 3.1.3.5). Catalysed by 5'-nucleotidase: nagD; 5'/3'-nucleotidase: surE; 5'-nucleotidase / UDP-sugar diphosphatase: ushA.
- Cytidine => CMP. ATP + Cytidine <=> ADP + CMP (R00513, EC 2.7.1.48). Catalysed by uridine kinase: udk.
- CMP <=> CDP. ATP + CMP <=> ADP + CDP (R00512, EC 2.7.4.25). Catalysed by CMP/dCMP kinase: cmk (SAMEA2665130_1984).
- Cytidine => CMP. GTP + Cytidine <=> GDP + CMP (R00517, EC 2.7.1.48). Catalysed by uridine kinase: udk.
- Cytidine => Uridine. Cytidine + H2O <=> Uridine + Ammonia (R01878, EC 3.5.4.5). Catalysed by cytidine deaminase: cdd (SAMEA2665130_1332).
- Cytidine => Cytosine. Cytidine + H2O <=> Cytosine + D-Ribose (R02137, EC 3.2.2.8). Catalysed by pyrimidine-specific ribonucleoside hydrolase: rihA.
- Cytidine <=> Cytosine. Cytidine + Orthophosphate <=> Cytosine + alpha-D-Ribose 1-phosphate (R02296, EC 2.4.2.2). Catalysed by purine/pyrimidine-nucleoside phosphorylase: SAMEA2665130_2762.
- dCTP => dCMP. dCTP + H2O <=> dCMP + Diphosphate (R01668, EC 3.6.1.65). Catalysed by (d)CTP diphosphatase: nudG_2 (SAMEA2665130_2102).
- dUMP => dUDP. ATP + dUMP <=> ADP + dUDP (R02098, EC 2.7.4.9). Catalysed by dTMP kinase: tmk.
- dUMP => Deoxyuridine. dUMP + H2O <=> Deoxyuridine + Orthophosphate (R02102, EC 3.1.3.5, 3.1.3.89). Catalysed by 5'-nucleotidase: nagD; 5'/3'-nucleotidase: surE; 5'-deoxynucleotidase: yfbR; 5'-nucleotidase / UDP-sugar diphosphatase: ushA.
- Deoxyuridine => dUMP. ATP + Deoxyuridine <=> ADP + dUMP (R02099, EC 2.7.1.21). Catalysed by thymidine kinase: tdk (SAMEA2665130_2078).
- dCMP => Deoxycytidine. dCMP + H2O <=> Deoxycytidine + Orthophosphate (R01664, EC 3.1.3.5, 3.1.3.89). Catalysed by 5'-nucleotidase: nagD; 5'/3'-nucleotidase: surE; 5'-deoxynucleotidase: yfbR; 5'-nucleotidase / UDP-sugar diphosphatase: ushA.
- dCMP <=> dCDP. ATP + dCMP <=> ADP + dCDP (R01665, EC 2.7.4.25). Catalysed by CMP/dCMP kinase: cmk.
- Deoxycytidine => Deoxyuridine. Deoxycytidine + H2O <=> Deoxyuridine + Ammonia (R02485, EC 3.5.4.5). Catalysed by cytidine deaminase: cdd.
- dCTP => dUTP. dCTP + H2O <=> dUTP + Ammonia (R02325, EC 3.5.4.13). Catalysed by dCTP deaminase: dcd (SAMEA2665130_1859).
- dTMP => Thymidine. dTMP + H2O <=> Thymidine + Orthophosphate (R01569, EC 3.1.3.5, 3.1.3.89). Catalysed by 5'-nucleotidase: nagD; 5'/3'-nucleotidase: surE; 5'-deoxynucleotidase: yfbR; 5'-nucleotidase / UDP-sugar diphosphatase: ushA.
- Thymidine => dTMP. ATP + Thymidine <=> ADP + dTMP (R01567, EC 2.7.1.21). Catalysed by thymidine kinase: tdk.
- dTMP => Thymine. dTMP + H2O <=> Thymine + 2-Deoxy-D-ribose 1-phosphate (R12956, EC 3.2.2.10). Catalysed by pyrimidine/purine-5'-nucleotide nucleosidase: ygdH.
- Thymidine <=> Thymine. Thymidine + Orthophosphate <=> Thymine + 2-Deoxy-D-ribose 1-phosphate (R01570, EC 2.4.2.2, 2.4.2.4). Catalysed by thymidine phosphorylase: deoA (SAMEA2665130_0517); purine/pyrimidine-nucleoside phosphorylase: SAMEA2665130_2762.
- dTTP => dTMP. dTTP + H2O <=> dTMP + Diphosphate (R11323, EC 3.6.1.9, 3.6.1.-). Catalysed by nucleoside triphosphate diphosphatase: mazG (SAMEA2665130_2351); nucleoside triphosphate pyrophosphatase: yhdE_1 (SAMEA2665130_0337).
- Inosine <=> IMP. ATP + Inosine <=> ADP + IMP (R01131, EC 2.7.1.73). Catalysed by inosine kinase: gsk (SAMEA2665130_2041).
- Adenosine <=> Adenine. Adenosine + Orthophosphate <=> Adenine + alpha-D-Ribose 1-phosphate (R01561, EC 2.4.2.1). Catalysed by purine-nucleoside phosphorylase: deoD_1, deoD_2; purine-nucleoside/S-methyl-5'-thioadenosine phosphorylase / adenosine deaminase: yfiH; purine/pyrimidine-nucleoside phosphorylase: SAMEA2665130_2762.
- Xanthine => Xanthosine 5'-phosphate. Xanthosine 5'-phosphate + Diphosphate <=> Xanthine + 5-Phospho-alpha-D-ribose 1-diphosphate (R02142, EC 2.4.2.22, 2.4.2.8). Catalysed by hypoxanthine phosphoribosyltransferase: hpt; xanthine phosphoribosyltransferase: gpt.
- Xanthosine 5'-phosphate => Xanthosine. Xanthosine 5'-phosphate + H2O <=> Xanthosine + Orthophosphate (R02719, EC 3.1.3.5). Catalysed by 5'-nucleotidase: nagD; 5'/3'-nucleotidase: surE; 5'-nucleotidase / UDP-sugar diphosphatase: ushA.
- Xanthosine <=> Xanthine. Xanthosine + Orthophosphate <=> Xanthine + alpha-D-Ribose 1-phosphate (R02297, EC 2.4.2.1). Catalysed by purine-nucleoside phosphorylase: deoD_1, deoD_2; purine/pyrimidine-nucleoside phosphorylase: SAMEA2665130_2762.
- ATP => AMP. ATP + H2O <=> AMP + Diphosphate (R00087, EC 3.6.1.9). Catalysed by nucleoside triphosphate diphosphatase: mazG.
- ATP => dATP. ATP + Formate <=> dATP + CO2 + H2O (R11634, EC 1.1.98.6). Catalysed by ribonucleoside-triphosphate reductase (formate): nrdD (SAMEA2665130_1595).
- GTP => GMP. GTP + H2O <=> GMP + Diphosphate (R00426, EC 3.6.1.9). Catalysed by nucleoside triphosphate diphosphatase: mazG.
- GTP => dGTP. GTP + Formate <=> dGTP + CO2 + H2O (R11633, EC 1.1.98.6). Catalysed by ribonucleoside-triphosphate reductase (formate): nrdD.
- UTP => UMP. UTP + H2O <=> UMP + Diphosphate (R00662, EC 3.6.1.9, 3.6.1.-). Catalysed by nucleoside triphosphate diphosphatase: mazG; nucleoside triphosphate pyrophosphatase: yhdE_1.
- UTP => dUTP. UTP + Formate <=> dUTP + CO2 + H2O (R11635, EC 1.1.98.6). Catalysed by ribonucleoside-triphosphate reductase (formate): nrdD.
- CTP => CMP. CTP + H2O <=> CMP + Diphosphate (R00515, EC 3.6.1.65, 3.6.1.9, 3.6.1.-). Catalysed by nucleoside triphosphate diphosphatase: mazG; nucleoside triphosphate pyrophosphatase: yhdE_1; (d)CTP diphosphatase: nudG_2.
- CTP => dCTP. CTP + Formate <=> dCTP + CO2 + H2O (R11636, EC 1.1.98.6). Catalysed by ribonucleoside-triphosphate reductase (formate): nrdD.
- Guanosine <=> GMP. ATP + Guanosine <=> ADP + GMP (R01228, EC 2.7.1.73). Catalysed by inosine kinase: gsk.
- XTP => Xanthosine 5'-phosphate. XTP + H2O <=> Xanthosine 5'-phosphate + Diphosphate (R02720, EC 3.6.1.66). Catalysed by XTP/dITP diphosphohydrolase: rdgB (SAMEA2665130_2517).
- dIDP <=> dITP. ATP + dIDP <=> ADP + dITP (R03530, EC 2.7.4.6). Catalysed by nucleoside-diphosphate kinase: ndk.
- dITP => 2'-Deoxyinosine 5'-phosphate. dITP + H2O <=> 2'-Deoxyinosine 5'-phosphate + Diphosphate (R03531, EC 3.6.1.66). Catalysed by XTP/dITP diphosphohydrolase: rdgB.
- 2'-Deoxyinosine 5'-phosphate => Deoxyinosine. 2'-Deoxyinosine 5'-phosphate + H2O <=> Deoxyinosine + Orthophosphate (R12958, EC 3.1.3.5, 3.1.3.89). Catalysed by 5'-nucleotidase: nagD; 5'/3'-nucleotidase: surE; 5'-deoxynucleotidase: yfbR; 5'-nucleotidase / UDP-sugar diphosphatase: ushA.
- Deoxyinosine <=> Hypoxanthine. Deoxyinosine + Orthophosphate <=> Hypoxanthine + 2-Deoxy-D-ribose 1-phosphate (R02748, EC 2.4.2.1). Catalysed by purine-nucleoside phosphorylase: deoD_1, deoD_2.
- XTP => XDP. XTP + H2O <=> XDP + Orthophosphate (R12589, EC 3.6.1.73). Catalysed by inosine/xanthosine triphosphatase: SAMEA2665130_0529.
- ITP => IDP. ITP + H2O <=> IDP + Orthophosphate (R00719, EC 3.6.1.73). Catalysed by inosine/xanthosine triphosphatase: SAMEA2665130_0529.
- IDP <=> ITP. ATP + IDP <=> ADP + ITP (R00722, EC 2.7.4.6). Catalysed by nucleoside-diphosphate kinase: ndk.
- dAMP <=> dADP. ATP + dAMP <=> ADP + dADP (R01547, EC 2.7.4.3). Catalysed by adenylate kinase: adk.
- dAMP => Deoxyadenosine. dAMP + H2O <=> Deoxyadenosine + Orthophosphate (R02088, EC 3.1.3.5, 3.1.3.89). Catalysed by 5'-nucleotidase: nagD; 5'/3'-nucleotidase: surE; 5'-deoxynucleotidase: yfbR; 5'-nucleotidase / UDP-sugar diphosphatase: ushA.
- Deoxyadenosine => Deoxyinosine. Deoxyadenosine + H2O <=> Deoxyinosine + Ammonia (R02556, EC 3.5.4.4). Catalysed by adenosine deaminase: SAMEA2665130_2937.
- Deoxyadenosine <=> Adenine. Deoxyadenosine + Orthophosphate <=> Adenine + 2-Deoxy-D-ribose 1-phosphate (R02557, EC 2.4.2.1). Catalysed by purine-nucleoside phosphorylase: deoD_1, deoD_2.

Modules complete in this genome
- Adenine ribonucleotide biosynthesis, IMP => ADP,ATP (M00049)
- Guanine ribonucleotide biosynthesis, IMP => GDP,GTP (M00050)
- Pyrimidine ribonucleotide biosynthesis, UMP => UDP/UTP,CDP/CTP (M00052)
- Deoxyribonucleotide biosynthesis, ADP/GDP/CDP/UDP => dATP/dGTP/dCTP/dUTP (M00053)
- Pyrimidine deoxyribonucleotide biosynthesis, UDP => dTTP (M00938)
